gapfilled_cpd00220_c0 (C-CoMP-STC/GEM-mit1002): Thiamine metabolism
Organism: an organism or community that the file does not name
7 reactions and 4 genes.
The model file names no subsystems; reactions are grouped by the subsystem or pathway that their identifiers have in BiGG, VMH, KEGG or MetaCyc, so a group may be only a fragment of its pathway.

1. ATP:4-amino-5-hydroxymethyl-2-methylpyrimidine 5-phosphotransferase, EC 2.7.1.49
   ATP + Toxopyrimidine => ADP + H+ + 4-Amino-5-phosphomethyl-2-methylpyrimidine  (cytosol)
   Genes: 91

2. ATP:4-amino-2-methyl-5-phosphomethylpyrimidine phosphotransferase, EC 2.7.4.7
   ATP + H+ + 4-Amino-5-phosphomethyl-2-methylpyrimidine => ADP + 4-Amino-2-methyl-5-diphosphomethylpyrimidine  (cytosol)
   Genes: 91

3. 2-methyl-4-amino-5-hydroxymethylpyrimidine-diphosphate:4-methyl-5-(2-phosphoethyl)-thiazole 2-methyl-4-aminopyridine-5-methenyltransferase, EC 2.5.1.3
   4-Methyl-5--2-phosphoethyl-thiazole + 4-Amino-2-methyl-5-diphosphomethylpyrimidine => PPi + Thiamine phosphate  (cytosol)
   Genes: 91

4. ATP:thiamin-phosphate phosphotransferase, EC 2.7.4.16
   ATP + H+ + Thiamine phosphate => ADP + TPP  (cytosol)
   Genes: 2605

5. thiamine-phosphate diphosphorylase, EC 2.5.1.3
   2 H+ + 4-Amino-2-methyl-5-diphosphomethylpyrimidine + 2-(2-Carboxy-4-methylthiazol-5-yl)ethyl phosphate => CO2 + PPi + Thiamine phosphate  (cytosol)
   Genes: 91

6. thiC (gene name), EC 4.1.99.17
   S-Adenosyl-L-methionine + AIR <=> Formate + L-Methionine + H+ + CO + 4-Amino-5-phosphomethyl-2-methylpyrimidine + 5'-Deoxyadenosine  (cytosol)
   Genes: 92

7. 1-Deoxy-D-xylulose-5-phosphate pyruvate-lyase (carboxylating), EC 2.2.1.7
   Pyruvate + H+ + Glyceraldehyde3-phosphate => CO2 + 1-deoxy-D-xylulose5-phosphate  (cytosol)
   Genes: 2603